Path2Models BMID000000141015: Ascorbate and aldarate metabolism
Organism: Shewanella sp. (strain MR-4)
7 reactions and 9 genes.
The model assigns no subsystems; reactions are grouped by the KEGG pathway of their KEGG reaction, so a group may be only a fragment of its pathway. Arrows are two-way because the pipeline did not curate directions.

reaction | equation | compartment | EC | gene rule | PMID
L-ribulose-5-phosphate 4-epimerase | D-xylulose 5-phosphate(2-) <-> L-ribulose 5-phosphate(2-) | intracellular | 5.1.3.4 | Shewmr4_1978 or MetaCyc_GI2N_2067_MONOMER | -
2,5-dioxopentanoate:NADP+ 5-oxidoreductase | H2O + NADP(+) + 2,5-dioxopentanoate <-> 2 H(+) + 2-oxoglutarate + NADPH | intracellular | 1.2.1.-, 1.2.1.26, 1.2.1.3 | Shewmr4_0249 | -
L-Arabinonate hydro-lyase | L-arabinonate <-> 2-dehydro-3-deoxy-L-arabinonate + H2O | intracellular | 4.2.1.25 | MetaCyc_GI2N_2072_MONOMER | -
2-Dehydro-3-deoxy-L-arabinonate hydro-lyase | H2O + 2,5-dioxopentanoate <-> 2-dehydro-3-deoxy-L-arabinonate | intracellular | 4.2.1.43 | - | -
L-Arabinono-1,4-lactone lactonohydrolase | H(+) + L-arabinonate <-> L-arabinono-1,4-lactone + H2O | intracellular | 3.1.1.15 | MetaCyc_GI2N_2090_MONOMER | -
UDP-glucose:NAD+ 6-oxidoreductase | H2O + UDP-D-glucose(2-) + 2 NAD(+) <-> 3 H(+) + 2 NADH(2-) + UDP-alpha-D-glucuronate(3-) | intracellular | 1.1.1.22 | Shewmr4_1330 or Shewmr4_3885 or MetaCyc_GI2N_4023_MONOMER or MetaCyc_GI2N_1384_MONOMER | -
D-Glucuronolactone:NAD+ oxidoreductase | 3 H(+) + NADH(2-) + D-glucarate <-> D-glucurono-6,3-lactone + 2 H2O + NAD(+) | intracellular | 1.2.1.3 | Shewmr4_0249 | -